One subsystem of AGORA2 Salmonella enterica subsp enterica serovar Enteritidis str CDC 2010K 1558, a genome-scale metabolic model of Salmonella enterica subsp enterica serovar Enteritidis str CDC 2010K 1558, version 2.01: 11 reactions and 2 genes.

1. 5-aminosalicylic acid acetylation
   5-Aminosalicylic Acid (Mesalamine) + Acetyl-CoA => N-Acetyl-5-Aminosalicylic Acid + CoA  (cytosol)
   Genes: 885380.3.2514_48.peg

2. Chloramphenicol Microbiota nitroreduction, periplasmatic
   Chloramphenicol [periplasm] + H+ [cytosol] + NADPH [cytosol] <=> H2O [cytosol] + NADP+ [cytosol] + Nitrosochloramphenicol [periplasm]

3. Cytochrome Cbb3 oxidase (Ubiquinol), periplasmatic
   4 H+ [cytosol] + 0.5 O2 [cytosol] + Ubiquinol-8 [cytosol] => H2O [cytosol] + 4 H+ [periplasm] + Ubiquinone-8 [cytosol]

4. Clonazepam Microbiota nitroreduction, periplasmatic
   Clonazepam [periplasm] + 3 H+ [cytosol] + 3 NADPH [cytosol] <=> 7-Aminoclonazepam [periplasm] + 2 H2O [cytosol] + 3 NADP+ [cytosol]

5. Cytosine Deaminase (5-Fluorocytosine)
   5-Fluorocytosine + H2O + H+ => 5-Fluorouracil + Ammonium  (cytosol)
   Genes: 885380.3.4747.peg

6. H+/K+ Gastric/Non-Gastric P-ATPase And ABC ATPase, periplasmatic, EC 3.6.3.10, 3.6.3.12
   ATP [cytosol] + H2O [cytosol] + potassium [periplasm] => ADP [cytosol] + H+ [periplasm] + potassium [cytosol] + phosphate [cytosol]

7. 5-aminosalicylic acid acetylation
   Acetyl-CoA + Isoniazid <=> N-Acetylisoniazid + CoA  (cytosol)
   Genes: 885380.3.2514_48.peg

8. Nitrazepam Microbiota nitroreduction, periplasmatic
   3 H+ [periplasm] + 3 NADPH [cytosol] + Nitrazepam, Benzalin, Neozepam [periplasm] <=> 7-Amino Nitrozepam [periplasm] + 2 H2O [periplasm] + 3 NADP+ [cytosol]

9. Selenate reductase (2-demethylmenaquinone), periplasmatic
   2-Demethylmenaquinol 8 [cytosol] + selenate [periplasm] => 2-Demethylmenaquinone 8 [cytosol] + H2O [periplasm] + selenite [periplasm]

10. Selenate reductase (Menaquinol), periplasmatic
   Menaquinol 8 [cytosol] + selenate [periplasm] => H2O [periplasm] + Menaquinone 8 [cytosol] + selenite [periplasm]

11. NAD(P) transhydrogenase, periplasmatic, EC 1.6.1.1
   2 H+ [periplasm] + NADH [cytosol] + NADP+ [cytosol] => 2 H+ [cytosol] + NAD+ [cytosol] + NADPH [cytosol]

Genes: 885380.3.2514_48.peg, 885380.3.4747.peg

Subsystem: Drug metabolism